Caprolactam degradation - Mycobacterium tuberculosis variant bovis AF2122/97
KEGG pathway mbo00930
Organism: Mycobacterium tuberculosis variant bovis AF2122/97 (Prokaryotes > Bacteria > Actinomycetota > Mycobacterium)
The steps and any description are KEGG's general ones. This genome's genes are matched to them by orthology.
Class: Metabolism > Xenobiotics biodegradation and metabolism

Reactions
5-Carboxy-2-pentenoyl-CoA => (3S)-3-Hydroxyadipyl-CoA. 5-Carboxy-2-pentenoyl-CoA + H2O <=> (3S)-3-Hydroxyadipyl-CoA (R06942, EC 4.2.1.17). Catalysed by enoyl-CoA hydratase: echA8 (BQ2027_MB1099C), echA14 (BQ2027_MB2511), echA12 (BQ2027_MB1507), echA17 (BQ2027_MB3065C); 3-hydroxyacyl-CoA dehydrogenase / enoyl-CoA hydratase / 3-hydroxybutyryl-CoA epimerase: fadB (BQ2027_MB0883).
(3S)-3-Hydroxyadipyl-CoA => 3-Oxoadipyl-CoA. (3S)-3-Hydroxyadipyl-CoA + NAD+ <=> 3-Oxoadipyl-CoA + NADH + H+ (R06941, EC 1.1.1.35). Catalysed by 3-hydroxyacyl-CoA dehydrogenase / enoyl-CoA hydratase / 3-hydroxybutyryl-CoA epimerase: fadB.
Cyclohexane => Cyclohexanol. Cyclohexane + Oxygen + NADH + H+ <=> Cyclohexanol + NAD+ + H2O (R06945, EC 1.14.15.3). Catalysed by alkane 1-monooxygenase: alkB (BQ2027_MB3280C).
